One subsystem of results_no_weight_file (opencobra/cobratoolbox), a genome-scale metabolic model of Escherichia coli str. K-12 substr. MG1655: 3 reactions.
The model file names no subsystems; reactions are grouped by the subsystem or pathway that their identifiers have in BiGG, VMH, KEGG or MetaCyc, so a group may be only a fragment of its pathway.

- 4mop + Coenzyme A + Nicotinamide adenine dinucleotide <=> CO2 + H+ + Nicotinamide adenine dinucleotide - reduced + Isovaleryl-CoA in the cytosol. 4-Methyl-2-oxopentanoate:NAD+ oxidoreductase, no gene assigned.
- Nicotinamide adenine dinucleotide + Coenzyme A + 4mop <=> CO2 + H+ + Nicotinamide adenine dinucleotide - reduced + Isovaleryl-CoA in the extracellular space. 4-Methyl-2-oxopentanoate:NAD+ oxidoreductase, no gene assigned.
- Nicotinamide adenine dinucleotide + Coenzyme A + 4mop <=> CO2 + H+ + Nicotinamide adenine dinucleotide - reduced + Isovaleryl-CoA in the periplasm. 4-Methyl-2-oxopentanoate:NAD+ oxidoreductase, no gene assigned.

Subsystem: L-leucine degradation I